Tryptophan metabolism in Ralstonia mannitolilytica
Subsystem of KBase model GCF_000954135.1, a genome-scale metabolic model of Ralstonia mannitolilytica. It holds 3 reactions and 3 genes.
The model file names no subsystems; reactions are grouped by the subsystem or pathway that their identifiers have in BiGG, VMH, KEGG or MetaCyc, so a group may be only a fragment of its pathway.

- H2O + 3-Hydroxy-L-kynurenine -> L-Alanine + H+ + 3-Hydroxyanthranilate in the cytosol. 3-Hydroxy-L-kynurenine hydrolase (EC 3.7.1.3), encoded by kynU.
- O2 + L-Tryptophan -> N-Formylkynurenine in the cytosol. L-tryptophan:oxygen 2,3-oxidoreductase (decyclizing) (EC 1.13.11.11, 1.13.11.52), encoded by kynA.
- H2O + N-Formylkynurenine <-> Formate + H+ + L-Kynurenine in the cytosol. N-Formyl-L-kynurenine amidohydrolase (EC 3.5.1.9), encoded by kynB.

Genes: kynU, kynB, kynA